One subsystem of SRR9206388.asm1 (Gibbons-Lab/2021_microbiome_course_data), a genome-scale metabolic model of an organism or community that the file does not name: 128 reactions and 64 genes.
The model file names no subsystems; reactions are grouped by the subsystem or pathway that their identifiers have in BiGG, VMH, KEGG or MetaCyc, so a group may be only a fragment of its pathway.

reaction | equation | compartment | EC | gene rule | PMID
2',3'-cyclic-nucleotide phosphodiesterase (UMP) (periplasm) | 2',3'-Cyclic UMP + H2O → 3 UMP + H+ | periplasm | 3.1.4.16 | k141_7_72 | -
3'-nucleotidase (UMP) (periplasm) | 3 UMP + H2O → Phosphate + Uridine | periplasm | 3.1.3.6 | k141_7_72 | -
2',3'-cyclic-nucleotide phosphodiesterase (CMP) (periplasm) | 2',3'-Cyclic CMP + H2O → 3 CMP + H+ | periplasm | 3.1.4.16 | k141_7_72 | -
3'-nucleotidase (CMP) (periplasm) | 3 CMP + H2O → Cytidine + Phosphate | periplasm | 3.1.3.6 | k141_7_72 | -
2',3'-cyclic-nucleotide phosphodiesterase (AMP) (periplasm) | 2',3'-Cyclic AMP + H2O → 3 AMP + H+ | periplasm | 3.1.4.16 | k141_7_72 | -
3'-nucleotidase (AMP) (periplasm) | 3 AMP + H2O → Adenosine + Phosphate | periplasm | 3.1.3.6 | k141_7_72 | -
2',3'-cyclic-nucleotide phosphodiesterase (GMP) (periplasm) | 2',3'-Cyclic GMP + H2O → Guanosine 3 phosphate + H+ | periplasm | 3.1.4.16 | k141_7_72 | -
3'-nucleotidase (GMP) (periplasm) | Guanosine 3 phosphate + H2O → Guanosine + Phosphate | periplasm | 3.1.3.6 | k141_7_72 | -
Adenylate kinase | AMP + ATP ⇌ 2 ADP | cytosol | 2.7.4.3 | k141_164_79 | -
Adentylate kinase (GTP) | AMP + GTP ⇌ ADP + GDP | cytosol | 2.7.4.10, 2.7.4.4 | k141_164_79 | -
Adenylate cyclase | ATP → CAMP + Diphosphate | cytosol | 4.6.1.1 | - | -
3',5'-cyclic-nucleotide phosphodiesterase | CAMP + H2O → AMP + H+ | cytosol | 3.1.4.17, 3.1.4.53 | k141_634_77 | -
ADPribose diphosphatase | ADPribose + H2O → AMP + 2 H+ + Alpha-D-Ribose 5-phosphate | cytosol | 3.6.1.13 | k141_432_270 | -
AMP nucleosidase | AMP + H2O → Adenine + Alpha-D-Ribose 5-phosphate | cytosol | 3.2.2.4 | k141_109_149 | -
Adenine phosphoribosyltransferase | Adenine + 5-Phospho-alpha-D-ribose 1-diphosphate → AMP + Diphosphate | cytosol | 2.4.2.7, 2.4.2.8 | k141_164_80 or k141_209_61 or k141_390_22 or k141_644_270 | -
Purine-nucleoside phosphorylase (Adenosine) | Adenosine + Phosphate ⇌ Adenine + Alpha-D-Ribose 1-phosphate | cytosol | 2.4.2.1 | k141_164_21 or k141_609_4 | -
Purine-nucleoside phosphorylase (Deoxyadenosine) | Deoxyadenosine + Phosphate ⇌ 2-Deoxy-D-ribose 1-phosphate + Adenine | cytosol | 2.4.2.1 | k141_164_21 or k141_609_4 | -
Deoxyuridine phosphorylase | Deoxyuridine + Phosphate ⇌ 2-Deoxy-D-ribose 1-phosphate + Uracil | cytosol | 2.4.2.1, 2.4.2.2, 2.4.2.3, 2.4.2.4 | k141_164_21 or k141_609_4 | -
Purine-nucleoside phosphorylase (Deoxyguanosine) | Deoxyguanosine + Phosphate ⇌ 2-Deoxy-D-ribose 1-phosphate + Guanine | cytosol | 2.4.2.1, 2.4.2.4 | k141_164_21 or k141_609_4 | -
Purine-nucleoside phosphorylase (Deoxyinosine) | Deoxyinosine + Phosphate ⇌ 2-Deoxy-D-ribose 1-phosphate + Hypoxanthine | cytosol | 2.4.2.1, 2.4.2.4 | k141_164_21 or k141_609_4 | -
Thymidine phosphorylase | Phosphate + Thymidine ⇌ 2-Deoxy-D-ribose 1-phosphate + Thymine | cytosol | 2.4.2.2, 2.4.2.4 | k141_609_4 | -
Hypoxanthine phosphoribosyltransferase (Hypoxanthine) | Hypoxanthine + 5-Phospho-alpha-D-ribose 1-diphosphate → IMP + Diphosphate | cytosol | 2.4.2.8 | k141_164_80 | -
5'-nucleotidase (IMP) | H2O + IMP → Inosine + Phosphate | cytosol | 3.1.3.5, 3.1.3.99 | k141_644_226 or k141_644_55 or k141_7_72 | -
Purine-nucleoside phosphorylase (Inosine) | Inosine + Phosphate ⇌ Hypoxanthine + Alpha-D-Ribose 1-phosphate | cytosol | 2.4.2.1, 2.4.2.15 | k141_164_21 or k141_609_4 | -
Purine-nucleoside phosphorylase (Guanosine) | Guanosine + Phosphate ⇌ Guanine + Alpha-D-Ribose 1-phosphate | cytosol | 2.4.2.1, 2.4.2.15 | k141_164_21 or k141_609_4 | -
Guanine deaminase | Guanine + H2O + H+ → Ammonium + Xanthine | cytosol | 3.5.4.3 | k141_209_5 or k141_487_18 | -
Purine-nucleoside phosphorylase (Xanthosine) | Phosphate + Xanthosine ⇌ Alpha-D-Ribose 1-phosphate + Xanthine | cytosol | 2.4.2.-, 2.4.2.1 | k141_609_4 | -
Xanthine phosphoribosyltransferase | 5-Phospho-alpha-D-ribose 1-diphosphate + Xanthine → Diphosphate + Xanthosine 5'-phosphate | cytosol | 2.4.2.22, 2.4.2.8 | k141_164_80 or k141_209_61 | -
5'-nucleotidase (XMP) | H2O + Xanthosine 5'-phosphate → Phosphate + Xanthosine | cytosol | 3.1.3.5 | k141_544_81 or k141_644_226 or k141_644_55 or k141_7_72 | -
Guanine phosphoribosyltransferase | Guanine + 5-Phospho-alpha-D-ribose 1-diphosphate → GMP + Diphosphate | cytosol | 2.4.2.22, 2.4.2.7, 2.4.2.8 | k141_164_80 or k141_390_22 or k141_644_270 | -
Guanylate kinase (GMP:ATP) | ATP + GMP ⇌ ADP + GDP | cytosol | 2.7.4.8 | k141_609_258 | -
5'-nucleotidase (GMP) | GMP + H2O → Guanosine + Phosphate | cytosol | 3.1.3.5 | k141_544_81 or k141_644_226 or k141_644_55 or k141_7_72 | -
Dihydrouracil dehydrogenase (NAD) | 5,6-dihydrouracil + NAD+ ⇌ H+ + NADH + Uracil | cytosol | 1.3.1.1 | k141_164_245 | -
Uracil phosphoribosyltransferase | 5-Phospho-alpha-D-ribose 1-diphosphate + Uracil → Diphosphate + UMP | cytosol | 2.4.2.9 | k141_287_78 | -
5'-nucleotidase (UMP) | H2O + UMP → Phosphate + Uridine | cytosol | 3.1.3.5 | k141_544_81 or k141_644_226 or k141_644_55 or k141_7_72 | -
Uridine kinase  ATPUridine | ATP + Uridine → ADP + H+ + UMP | cytosol | 2.7.1.213, 2.7.1.48 | k141_432_156 or k141_516_19 | -
UMP kinase | ATP + UMP ⇌ ADP + UDP | cytosol | 2.7.4.14, 2.7.4.22, 2.7.4.4 | k141_164_247 or k141_609_296 or k141_644_134 or (k141_609_296 and k141_644_134) | -
Uridine kinase (GTP:Uridine) | GTP + Uridine → GDP + H+ + UMP | cytosol | 2.7.1.48 | k141_432_156 or k141_516_19 | -
Ap4A synthetase | 2 ATP + H+ → P1,P4-Bis(5'-adenosyl) tetraphosphate + Diphosphate | cytosol | 2.7.7 | k141_286_129 or k141_609_358 | -
Ap4A hydrolase | P1,P4-Bis(5'-adenosyl) tetraphosphate + H2O → 2 ADP + 2 H+ | cytosol | 3.6.1.41 | - | -
ATP amine hydrolysis (spontaneous) | ATP + H2O + H+ → ITP + Ammonium | cytosol | 3.5.4.17, 3.5.4.18 | none (spontaneous) | -
Adentylate kinase (ITP) | AMP + ITP ⇌ ADP + IDP | cytosol | - | k141_164_79 | -
Nucleoside-triphosphatase (ITP) | H2O + ITP → H+ + IDP + Phosphate | cytosol | 3.6.1.5 | k141_644_137 | -
Nucleoside triphosphate pyrophosphorylase (itp) | H2O + ITP → H+ + IMP + Diphosphate | cytosol | 3.6.1.-, 3.6.1.8, 3.6.1.9 | k141_164_210 or k141_408_50 | -
Cytosine deaminase | Cytosine + H2O + H+ → Ammonium + Uracil | cytosol | 3.5.4.1 | k141_644_125 | -
Cytidylate kinase (CMP) | ATP + CMP ⇌ ADP + CDP | cytosol | 2.7.4.14, 2.7.4.25 | k141_164_247 or k141_609_296 | -
Nucleoside-diphosphate kinase (ATP:CDP) | ATP + CDP ⇌ ADP + CTP | cytosol | 2.7.4.6 | k141_164_79 or k141_70_9 | -
Nucleoside-triphosphatase (CTP) | CTP + H2O → CDP + H+ + Phosphate | cytosol | 3.6.1.15, 3.6.1.5 | k141_644_137 | -
Pyruvate kinase(4) | CDP + H+ + Phosphoenolpyruvate → CTP + Pyruvate | cytosol | 2.7.1.40 | k141_287_49 | -
Nucleoside triphosphate pyrophosphorylase (ctp) | CTP + H2O → CMP + H+ + Diphosphate | cytosol | 3.6.1.65, 3.6.1.8, 3.6.1.9 | k141_164_210 or k141_432_270 | -
Ribonucleoside triphosphate reductase  CTP | CTP + Reduced thioredoxin → DCTP + H2O + Oxidized thioredoxin | cytosol | 1.17.4.2 | k141_609_243 or k141_644_120 | -
DCTP deaminase | DCTP + H2O + H+ → DUTP + Ammonium | cytosol | 3.5.4.13 | k141_164_287 | -
DUTP diphosphatase | DUTP + H2O → DUMP + H+ + Diphosphate | cytosol | 3.6.1.-, 3.6.1.23, 3.6.1.9 | k141_164_210 or k141_390_176 | -
5'-nucleotidase (dUMP) | DUMP + H2O → Deoxyuridine + Phosphate | cytosol | 3.1.3.5, 3.1.3.89 | k141_7_72 | -
Deoxyuridine kinase (ATP:Deoxyuridine) | ATP + Deoxyuridine → ADP + DUMP + H+ | cytosol | 2.7.1.145, 2.7.1.21 | k141_644_162 | -
Thymidylate synthase | DUMP + 5,10-Methylenetetrahydrofolate → 7,8-Dihydrofolate + DTMP | cytosol | 2.1.1.45 | k141_609_284 | -
DTMP kinase | ATP + DTMP ⇌ ADP + DTDP | cytosol | 2.7.4.12, 2.7.4.13, 2.7.4.9 | - | -
Nucleoside-diphosphate kinase (ATP:dTDP) | ATP + DTDP ⇌ ADP + DTTP | cytosol | 2.7.4.6 | k141_164_79 or k141_70_9 | -
Nucleoside triphosphate pyrophosphorylase (dttp) | DTTP + H2O → DTMP + H+ + Diphosphate | cytosol | 3.6.1.19, 3.6.1.9 | k141_164_210 or k141_432_60 | -
5'-nucleotidase (dTMP) | DTMP + H2O → Phosphate + Thymidine | cytosol | 3.1.3.35, 3.1.3.5, 3.1.3.89 | k141_544_81 or k141_644_55 or k141_7_72 | -
Thymidine kinase (ATP:thymidine) | ATP + Thymidine → ADP + DTMP + H+ | cytosol | 2.7.1.145, 2.7.1.21 | k141_644_162 | -
Uridylate kinase (dUMP) | ATP + DUMP ⇌ ADP + DUDP | cytosol | 2.7.4.13, 2.7.4.4, 2.7.4.9 | k141_609_296 or k141_644_134 | -
Nucleoside-diphosphate kinase (ATP:dUDP) | ATP + DUDP ⇌ ADP + DUTP | cytosol | 2.7.4.6 | k141_164_79 or k141_70_9 | -
Nucleoside-diphosphate kinase (ATP:dCDP) | ATP + DCDP ⇌ ADP + DCTP | cytosol | 2.7.4.6 | k141_164_79 or k141_70_9 | -
Nucleoside triphosphate pyrophosphorylase (dctp) | DCTP + H2O → DCMP + H+ + Diphosphate | cytosol | 3.6.1.12, 3.6.1.65, 3.6.1.9 | k141_164_210 or k141_432_270 | -
Cytidylate kinase (dCMP) | ATP + DCMP ⇌ ADP + DCDP | cytosol | 2.7.4.13, 2.7.4.14, 2.7.4.25 | k141_609_296 | -
5'-nucleotidase (dCMP) | DCMP + H2O → Deoxycytidine + Phosphate | cytosol | 3.1.3.5, 3.1.3.89 | k141_544_81 or k141_644_55 or k141_7_72 | -
Deoxycytidine deaminase | Deoxycytidine + H2O + H+ → Deoxyuridine + Ammonium | cytosol | 3.5.4.5 | k141_164_287 | -
Ribonucleoside-triphosphate reductase (CTP) (flavodoxin) | CTP + Flavodoxin (reduced) - obsolete → DCTP + Flavodoxin (oxidized) - obsolete + H2O | cytosol | - | (k141_156_84 and k141_609_243) or (k141_286_186 and k141_609_243) or (k141_156_84 and k141_609_243 and k141_609_244) or (k141_286_186 and k141_609_243 and k141_609_244) | -
Ribonucleoside-diphosphate reductase (CDP) | CDP + Reduced thioredoxin → DCDP + H2O + Oxidized thioredoxin | cytosol | 1.17.4.1 | k141_286_209 or k141_609_391 or k141_644_120 or (k141_286_190 and k141_286_209) or (k141_286_209 and k141_286_210) or (k141_286_209 and k141_432_176) or (k141_286_209 and k141_644_120) | -
Ribonucleoside-diphosphate reductase (CDP) (glutaredoxin) | CDP + Glutaredoxin (reduced) → DCDP + Glutaredoxin (oxidized) + H2O | cytosol | - | k141_286_209 | -
Diguanylate cyclase | 2 GTP → Cyclic diguanosine monophosphate + 2 Diphosphate | cytosol | - | k141_164_24 or k141_286_179 or k141_496_10 or k141_644_206 or k141_654_204 | -
GTP diphosphohydrolase | GTP + 2 H2O → GMP + 2 H+ + 2 Phosphate | cytosol | 3.6.1.5 | k141_644_60 | -
GTP amine hydrolysis (spontaneous) | GTP + H2O + H+ → Ammonium + XTP | cytosol | - | none (spontaneous) | -
Nucleoside triphosphate pyrophosphorylase (xtp) | H2O + XTP → H+ + Diphosphate + Xanthosine 5'-phosphate | cytosol | 3.6.1.-, 3.6.1.66 | k141_164_210 or k141_408_50 | -
Guanylate cyclase | GTP → 3',5'-Cyclic GMP + Diphosphate | cytosol | 4.6.1.1, 4.6.1.2 | k141_286_138 | -
3',5'-cyclic-nucleotide phosphodiesterase | 3',5'-Cyclic GMP + H2O → GMP + H+ | cytosol | 3.1.4.17, 3.1.4.35 | k141_634_77 | -
Linear diguanylate phosphodiesterase | 5-Phosphoguanylyl(3->5)guanosine + H2O → 2 GMP + H+ | cytosol | - | - | -
Nucleoside-diphosphate kinase (ATP:GDP) | ATP + GDP ⇌ ADP + GTP | cytosol | 2.7.4.6 | k141_164_79 or k141_70_9 | -
Nucleoside-diphosphate kinase (ATP:UDP) | ATP + UDP ⇌ ADP + UTP | cytosol | 2.7.4.6 | k141_164_79 or k141_70_9 | -
Nucleoside triphosphate pyrophosphorylase (utp) | H2O + UTP → H+ + Diphosphate + UMP | cytosol | 3.6.1.8, 3.6.1.9 | k141_164_210 or k141_432_60 | -
Ribonucleoside triphosphate reductase  UTP | Reduced thioredoxin + UTP → DUTP + H2O + Oxidized thioredoxin | cytosol | 1.17.4.2 | k141_609_243 or k141_644_120 | -
Ribonucleoside-triphosphate reductase (UTP) (flavodoxin) | Flavodoxin (reduced) - obsolete + UTP → DUTP + Flavodoxin (oxidized) - obsolete + H2O | cytosol | - | (k141_156_84 and k141_609_243) or (k141_286_186 and k141_609_243) or (k141_156_84 and k141_609_243 and k141_609_244) or (k141_286_186 and k141_609_243 and k141_609_244) | -
Nicotinate-nucleotide adenylyltransferase | ATP + H+ + Nicotinate D-ribonucleotide ⇌ Deamino-NAD+ + Diphosphate | cytosol | 2.7.7.1, 2.7.7.18 | k141_609_259 | -
5'-nucleotidase (XMP) | H2O + Xanthosine 5'-phosphate → Phosphate + Xanthosine | periplasm | 3.1.3.5 | k141_644_225 | -
5'-nucleotidase (IMP) | H2O + IMP → Inosine + Phosphate | periplasm | 3.1.3.5, 3.1.3.99 | k141_644_225 | -
5'-nucleotidase (dIMP) (periplasm) | DIMP C10H12N4O7P + H2O → Deoxyinosine + Phosphate | periplasm | - | k141_644_225 | -
5'-nucleotidase (dUMP) | DUMP + H2O → Deoxyuridine + Phosphate | periplasm | 3.1.3.5, 3.1.3.89 | k141_644_225 | -
5'-nucleotidase (UMP) | H2O + UMP → Phosphate + Uridine | periplasm | 3.1.3.5 | k141_644_225 | -
5'-nucleotidase (dCMP) | DCMP + H2O → Deoxycytidine + Phosphate | periplasm | 3.1.3.5, 3.1.3.89 | k141_644_225 | -
5'-nucleotidase (CMP) | CMP + H2O → Cytidine + Phosphate | cytosol | 3.1.3.5, 3.1.3.91 | k141_544_81 or k141_644_226 or k141_644_55 or k141_7_72 | -
ATP:cytidine 5'-phosphotransferase | ATP + Cytidine → ADP + CMP + H+ | cytosol | 2.7.1.213, 2.7.1.48 | k141_432_156 or k141_516_19 | -
Cytidine kinase (GTP) | Cytidine + GTP → CMP + GDP + H+ | cytosol | 2.7.1.213, 2.7.1.48 | k141_432_156 or k141_516_19 | -
5'-nucleotidase (dTMP) | DTMP + H2O → Phosphate + Thymidine | periplasm | 3.1.3.35, 3.1.3.5, 3.1.3.89 | k141_644_225 | -
5'-nucleotidase (dAMP) | DAMP + H2O → Deoxyadenosine + Phosphate | periplasm | 3.1.3.5, 3.1.3.89 | k141_644_225 | -
5'-nucleotidase (AMP) | AMP + H2O → Adenosine + Phosphate | cytosol | 3.1.3.5 | k141_544_81 or k141_644_226 or k141_644_55 or k141_7_72 | -
Adenosine deaminase | Adenosine + H2O + H+ → Inosine + Ammonium | cytosol | 3.5.4.4 | k141_644_125 | -
Adenosine kinase | Adenosine + ATP → ADP + AMP + H+ | cytosol | 2.7.1.20, 2.7.1.74 | k141_164_79 or k141_516_42 | -
5'-nucleotidase (dGMP) | DGMP + H2O → Deoxyguanosine + Phosphate | periplasm | 3.1.3.5, 3.1.3.89 | k141_644_225 | -
Nucleoside-triphosphatase (GTP) | GTP + H2O → GDP + H+ + Phosphate | cytosol | 3.6.1.15, 3.6.1.5, 3.6.5.1, 3.6.5.2, 3.6.5.3, 3.6.5.4, 3.6.5.5, 3.6.5.6 | k141_390_123 or k141_487_56 or k141_644_137 or k141_644_149 or k141_644_37 or (k141_408_50 and k141_487_56 and k141_487_78 and k141_609_424) | -
Nucleoside triphosphate pyrophosphorylase (gtp) | GTP + H2O → GMP + H+ + Diphosphate | cytosol | 3.6.1.-, 3.6.1.8, 3.6.1.9 | k141_164_210 or k141_432_270 or (k141_286_209 and k141_286_210) | -
Nucleoside triphosphate pyrophosphorylase (atp) | ATP + H2O → AMP + H+ + Diphosphate | cytosol | 3.6.1.8, 3.6.1.9 | k141_164_210 | -
Nucleoside triphosphate tripolyhydrolase | GTP + H2O → Guanosine + Inorganic triphosphate | cytosol | - | k141_390_175 | -
Pyruvate kinase(2) | H+ + Phosphoenolpyruvate + UDP → Pyruvate + UTP | cytosol | 2.7.1.40 | k141_287_49 | -
Pyruvate kinase(3) | GDP + H+ + Phosphoenolpyruvate → GTP + Pyruvate | cytosol | 2.7.1.40 | k141_287_49 | -
Ribonucleoside-diphosphate reductase (ADP) | ADP + Reduced thioredoxin → DADP + H2O + Oxidized thioredoxin | cytosol | 1.17.4.1 | k141_286_209 or k141_609_391 or k141_644_120 or (k141_286_190 and k141_286_209) or (k141_286_209 and k141_286_210) or (k141_286_209 and k141_432_176) or (k141_286_209 and k141_644_120) | -
Deoxyadenylate kinase | ATP + DAMP ⇌ ADP + DADP | cytosol | 2.7.4.11, 2.7.4.13, 2.7.4.3 | k141_164_79 | -
Nucleoside-diphosphate kinase (ATP:dADP) | ATP + DADP ⇌ ADP + DATP | cytosol | 2.7.4.6 | k141_164_79 or k141_70_9 | -
DATP amine hydrolysis (spontaneous) | DATP + H2O + H+ → DITP(4-) + Ammonium | cytosol | - | none (spontaneous) | -
Nucleoside triphosphate pyrophosphorylase (ditp) | DITP(4-) + H2O → DIMP C10H12N4O7P + H+ + Diphosphate | cytosol | 3.6.1.-, 3.6.1.66 | k141_164_210 or k141_408_50 | -
5'-nucleotidase (dIMP) | DIMP C10H12N4O7P + H2O → Deoxyinosine + Phosphate | cytosol | - | - | -
Nucleoside triphosphate pyrophosphorylase (datp) | DATP + H2O → DAMP + H+ + Diphosphate | cytosol | 3.6.1.19, 3.6.1.9 | k141_164_210 | -
5'-nucleotidase (dAMP) | DAMP + H2O → Deoxyadenosine + Phosphate | cytosol | 3.1.3.5, 3.1.3.89 | k141_644_225 or k141_644_55 or k141_7_72 | -
Deoxyadenosine deaminase | Deoxyadenosine + H2O + H+ → Deoxyinosine + Ammonium | cytosol | 3.5.4.4 | k141_644_125 | -
Ribonucleoside-diphosphate reductase (ADP) (glutaredoxin) | ADP + Glutaredoxin (reduced) → DADP + Glutaredoxin (oxidized) + H2O | cytosol | - | k141_286_209 | -
Ribonucleoside-diphosphate reductase (GDP) | GDP + Reduced thioredoxin → DGDP + H2O + Oxidized thioredoxin | cytosol | 1.17.4.1 | k141_286_209 or k141_609_391 or k141_644_120 or (k141_286_190 and k141_286_209) or (k141_286_209 and k141_286_210) or (k141_286_209 and k141_432_176) or (k141_286_209 and k141_644_120) | -
Deoxyguanylate kinase (dGMP:ATP) | ATP + DGMP ⇌ ADP + DGDP | cytosol | 2.7.4.12, 2.7.4.13, 2.7.4.8 | k141_609_258 | -
Nucleoside-diphosphate kinase (ATP:dGDP) | ATP + DGDP ⇌ ADP + DGTP | cytosol | 2.7.4.6 | k141_164_79 or k141_70_9 | -
Nucleoside triphosphate pyrophosphorylase (dgtp) | DGTP + H2O → DGMP + H+ + Diphosphate | cytosol | 3.6.1.-, 3.6.1.19, 3.6.1.9 | k141_164_210 or k141_432_270 | -
5'-nucleotidase (dGMP) | DGMP + H2O → Deoxyguanosine + Phosphate | cytosol | 3.1.3.5, 3.1.3.89 | k141_544_81 or k141_644_55 or k141_7_72 | -
Nucleoside triphosphate tripolyhydrolase | DGTP + H2O → Deoxyguanosine + Inorganic triphosphate | cytosol | 3.1.5.1 | k141_390_175 | -
Ribonucleoside-diphosphate reductase (GDP) (glutaredoxin) | GDP + Glutaredoxin (reduced) → DGDP + Glutaredoxin (oxidized) + H2O | cytosol | - | k141_286_209 | -
Ribonucleoside-diphosphate reductase (UDP) | Reduced thioredoxin + UDP → DUDP + H2O + Oxidized thioredoxin | cytosol | 1.17.4.1 | k141_286_209 or k141_609_391 or k141_644_120 or (k141_286_190 and k141_286_209) or (k141_286_209 and k141_286_210) or (k141_286_209 and k141_432_176) or (k141_286_209 and k141_644_120) | -
Ribonucleoside-diphosphate reductase (UDP) (glutaredoxin) | Glutaredoxin (reduced) + UDP → DUDP + Glutaredoxin (oxidized) + H2O | cytosol | - | k141_286_209 | -
Ribonucleoside triphosphate reductase  ATP | ATP + Reduced thioredoxin → DATP + H2O + Oxidized thioredoxin | cytosol | 1.17.4.2 | k141_609_243 or k141_644_120 | -
Ribonucleoside-triphosphate reductase (ATP) (flavodoxin) | ATP + Flavodoxin (reduced) - obsolete → DATP + Flavodoxin (oxidized) - obsolete + H2O | cytosol | - | (k141_156_84 and k141_609_243) or (k141_286_186 and k141_609_243) or (k141_156_84 and k141_609_243 and k141_609_244) or (k141_286_186 and k141_609_243 and k141_609_244) | -
Ribonucleoside triphosphate reductase  GTP | GTP + Reduced thioredoxin → DGTP + H2O + Oxidized thioredoxin | cytosol | 1.17.4.2 | k141_609_243 or k141_644_120 | -
Ribonucleoside-triphosphate reductase (GTP) (flavodoxin) | Flavodoxin (reduced) - obsolete + GTP → DGTP + Flavodoxin (oxidized) - obsolete + H2O | cytosol | - | (k141_156_84 and k141_609_243) or (k141_286_186 and k141_609_243) or (k141_156_84 and k141_609_243 and k141_609_244) or (k141_286_186 and k141_609_243 and k141_609_244) | -

Subsystem: Nucleotide Salvage Pathway